A KEGG organism pathway
Organism: Chromohalobacter israelensis (Prokaryotes > Bacteria > other Gammaproteobacteria > Chromohalobacter) (part 1 of 8)
Projected from a reference pathway through KEGG orthologs, so not all of it need apply to this organism.

[Reaction sequence 1]
1) Acetyl-[acyl-carrier protein] + Malonyl-[acyl-carrier protein] <=> Acetoacetyl-[acp]. Acetyl-[acyl-carrier protein] + Malonyl-[acyl-carrier protein] <=> Acetoacetyl-[acp] + CO2 + Acyl-carrier protein (R04355, EC 2.3.1.179, 2.3.1.41). Catalysed by 3-oxoacyl-[acyl-carrier-protein] synthase I: Csal_0456, Csal_2758; 3-oxoacyl-[acyl-carrier-protein] synthase II: Csal_1603, Csal_2911.
2) Acetoacetyl-[acp] <=> (3R)-3-Hydroxybutanoyl-[acyl-carrier protein]. (3R)-3-Hydroxybutanoyl-[acyl-carrier protein] + NADP+ <=> Acetoacetyl-[acp] + NADPH + H+ (R04533, EC 1.1.1.100). Catalysed by 3-oxoacyl-[acyl-carrier protein] reductase: Csal_0785, Csal_1601, Csal_1758, Csal_2157, Csal_2760.
3) (3R)-3-Hydroxybutanoyl-[acyl-carrier protein] <=> But-2-enoyl-[acyl-carrier protein]. (3R)-3-Hydroxybutanoyl-[acyl-carrier protein] <=> But-2-enoyl-[acyl-carrier protein] + H2O (R04428, EC 4.2.1.59). Catalysed by 3-hydroxyacyl-[acyl-carrier protein] dehydratase / trans-2-decenoyl-[acyl-carrier protein] isomerase: Csal_0457; 3-hydroxyacyl-[acyl-carrier-protein] dehydratase: Csal_0574.
4) But-2-enoyl-[acyl-carrier protein] <=> Butyryl-[acp]. Butyryl-[acp] + NAD+ <=> But-2-enoyl-[acyl-carrier protein] + NADH + H+ (R04429, EC 1.3.1.9). Catalysed by enoyl-[acyl-carrier protein] reductase / trans-2-enoyl-CoA reductase (NAD+): Csal_2823.
5) Butyryl-[acp] + Malonyl-[acyl-carrier protein] <=> 3-Oxohexanoyl-[acp]. Butyryl-[acp] + Malonyl-[acyl-carrier protein] <=> 3-Oxohexanoyl-[acp] + CO2 + Acyl-carrier protein (R04952, EC 2.3.1.179, 2.3.1.41). Catalysed by 3-oxoacyl-[acyl-carrier-protein] synthase I: Csal_0456, Csal_2758; 3-oxoacyl-[acyl-carrier-protein] synthase II: Csal_1603, Csal_2911.
6) 3-Oxohexanoyl-[acp] <=> (3R)-3-Hydroxyhexanoyl-[acyl-carrier protein]. (3R)-3-Hydroxyhexanoyl-[acyl-carrier protein] + NADP+ <=> 3-Oxohexanoyl-[acp] + NADPH + H+ (R04953, EC 1.1.1.100). Catalysed by 3-oxoacyl-[acyl-carrier protein] reductase: Csal_0785, Csal_1601, Csal_1758, Csal_2157, Csal_2760.
7) (3R)-3-Hydroxyhexanoyl-[acyl-carrier protein] <=> trans-Hex-2-enoyl-[acp]. (3R)-3-Hydroxyhexanoyl-[acyl-carrier protein] <=> trans-Hex-2-enoyl-[acp] + H2O (R04954, EC 4.2.1.59). Catalysed by 3-hydroxyacyl-[acyl-carrier protein] dehydratase / trans-2-decenoyl-[acyl-carrier protein] isomerase: Csal_0457; 3-hydroxyacyl-[acyl-carrier-protein] dehydratase: Csal_0574.
8) trans-Hex-2-enoyl-[acp] <=> Hexanoyl-[acp]. Hexanoyl-[acp] + NAD+ <=> trans-Hex-2-enoyl-[acp] + NADH + H+ (R04955, EC 1.3.1.9). Catalysed by enoyl-[acyl-carrier protein] reductase / trans-2-enoyl-CoA reductase (NAD+): Csal_2823.
9) Hexanoyl-[acp] + Malonyl-[acyl-carrier protein] <=> 3-Oxooctanoyl-[acp]. Hexanoyl-[acp] + Malonyl-[acyl-carrier protein] <=> 3-Oxooctanoyl-[acp] + CO2 + Acyl-carrier protein (R04957, EC 2.3.1.179, 2.3.1.41). Catalysed by 3-oxoacyl-[acyl-carrier-protein] synthase I: Csal_0456, Csal_2758; 3-oxoacyl-[acyl-carrier-protein] synthase II: Csal_1603, Csal_2911.
10) 3-Oxooctanoyl-[acp] <=> (3R)-3-Hydroxyoctanoyl-[acyl-carrier protein]. (3R)-3-Hydroxyoctanoyl-[acyl-carrier protein] + NADP+ <=> 3-Oxooctanoyl-[acp] + NADPH + H+ (R04536, EC 1.1.1.100). Catalysed by 3-oxoacyl-[acyl-carrier protein] reductase: Csal_0785, Csal_1601, Csal_1758, Csal_2157, Csal_2760.
11) (3R)-3-Hydroxyoctanoyl-[acyl-carrier protein] <=> trans-Oct-2-enoyl-[acp]. (3R)-3-Hydroxyoctanoyl-[acyl-carrier protein] <=> trans-Oct-2-enoyl-[acp] + H2O (R04537, EC 4.2.1.59). Catalysed by 3-hydroxyacyl-[acyl-carrier protein] dehydratase / trans-2-decenoyl-[acyl-carrier protein] isomerase: Csal_0457; 3-hydroxyacyl-[acyl-carrier-protein] dehydratase: Csal_0574.
12) trans-Oct-2-enoyl-[acp] <=> Octanoyl-[acp]. Octanoyl-[acp] + NAD+ <=> trans-Oct-2-enoyl-[acp] + NADH + H+ (R04958, EC 1.3.1.9). Catalysed by enoyl-[acyl-carrier protein] reductase / trans-2-enoyl-CoA reductase (NAD+): Csal_2823.
13) Octanoyl-[acp] + Malonyl-[acyl-carrier protein] <=> 3-Oxodecanoyl-[acp]. Octanoyl-[acp] + Malonyl-[acyl-carrier protein] <=> 3-Oxodecanoyl-[acp] + CO2 + Acyl-carrier protein (R04960, EC 2.3.1.179, 2.3.1.41). Catalysed by 3-oxoacyl-[acyl-carrier-protein] synthase I: Csal_0456, Csal_2758; 3-oxoacyl-[acyl-carrier-protein] synthase II: Csal_1603, Csal_2911.
14) 3-Oxodecanoyl-[acp] <=> (3R)-3-Hydroxydecanoyl-[acyl-carrier protein]. (3R)-3-Hydroxydecanoyl-[acyl-carrier protein] + NADP+ <=> 3-Oxodecanoyl-[acp] + NADPH (R04534, EC 1.1.1.100). Catalysed by 3-oxoacyl-[acyl-carrier protein] reductase: Csal_0785, Csal_1601, Csal_1758, Csal_2157, Csal_2760.
15) (3R)-3-Hydroxydecanoyl-[acyl-carrier protein] <=> trans-Dec-2-enoyl-[acp]. (3R)-3-Hydroxydecanoyl-[acyl-carrier protein] <=> trans-Dec-2-enoyl-[acp] + H2O (R04535, EC 4.2.1.59). Catalysed by 3-hydroxyacyl-[acyl-carrier protein] dehydratase / trans-2-decenoyl-[acyl-carrier protein] isomerase: Csal_0457; 3-hydroxyacyl-[acyl-carrier-protein] dehydratase: Csal_0574.
16) trans-Dec-2-enoyl-[acp] <=> Decanoyl-[acp]. Decanoyl-[acp] + NAD+ <=> trans-Dec-2-enoyl-[acp] + NADH + H+ (R04961, EC 1.3.1.9). Catalysed by enoyl-[acyl-carrier protein] reductase / trans-2-enoyl-CoA reductase (NAD+): Csal_2823.
17) Decanoyl-[acp] + Malonyl-[acyl-carrier protein] <=> 3-Oxododecanoyl-[acp]. Decanoyl-[acp] + Malonyl-[acyl-carrier protein] <=> 3-Oxododecanoyl-[acp] + CO2 + Acyl-carrier protein (R04963, EC 2.3.1.179, 2.3.1.41). Catalysed by 3-oxoacyl-[acyl-carrier-protein] synthase I: Csal_0456, Csal_2758; 3-oxoacyl-[acyl-carrier-protein] synthase II: Csal_1603, Csal_2911.
18) 3-Oxododecanoyl-[acp] <=> (3R)-3-Hydroxydodecanoyl-[acyl-carrier protein]. (3R)-3-Hydroxydodecanoyl-[acyl-carrier protein] + NADP+ <=> 3-Oxododecanoyl-[acp] + NADPH + H+ (R04964, EC 1.1.1.100). Catalysed by 3-oxoacyl-[acyl-carrier protein] reductase: Csal_0785, Csal_1601, Csal_1758, Csal_2157, Csal_2760.
19) (3R)-3-Hydroxydodecanoyl-[acyl-carrier protein] <=> trans-Dodec-2-enoyl-[acp]. (3R)-3-Hydroxydodecanoyl-[acyl-carrier protein] <=> trans-Dodec-2-enoyl-[acp] + H2O (R04965, EC 4.2.1.59). Catalysed by 3-hydroxyacyl-[acyl-carrier protein] dehydratase / trans-2-decenoyl-[acyl-carrier protein] isomerase: Csal_0457; 3-hydroxyacyl-[acyl-carrier-protein] dehydratase: Csal_0574.
20) trans-Dodec-2-enoyl-[acp] <=> Dodecanoyl-[acyl-carrier protein]. Dodecanoyl-[acyl-carrier protein] + NAD+ <=> trans-Dodec-2-enoyl-[acp] + NADH + H+ (R04724, EC 1.3.1.9). Catalysed by enoyl-[acyl-carrier protein] reductase / trans-2-enoyl-CoA reductase (NAD+): Csal_2823.
21) Dodecanoyl-[acyl-carrier protein] + Malonyl-[acyl-carrier protein] <=> 3-Oxotetradecanoyl-[acp]. Dodecanoyl-[acyl-carrier protein] + Malonyl-[acyl-carrier protein] <=> 3-Oxotetradecanoyl-[acp] + CO2 + Acyl-carrier protein (R04726, EC 2.3.1.179, 2.3.1.41). Catalysed by 3-oxoacyl-[acyl-carrier-protein] synthase I: Csal_0456, Csal_2758; 3-oxoacyl-[acyl-carrier-protein] synthase II: Csal_1603, Csal_2911.
22) 3-Oxotetradecanoyl-[acp] <=> (3R)-3-Hydroxytetradecanoyl-[acyl-carrier protein]. (3R)-3-Hydroxytetradecanoyl-[acyl-carrier protein] + NADP+ <=> 3-Oxotetradecanoyl-[acp] + NADPH + H+ (R04566, EC 1.1.1.100). Catalysed by 3-oxoacyl-[acyl-carrier protein] reductase: Csal_0785, Csal_1601, Csal_1758, Csal_2157, Csal_2760.
23) (3R)-3-Hydroxytetradecanoyl-[acyl-carrier protein] <=> trans-Tetradec-2-enoyl-[acp]. (3R)-3-Hydroxytetradecanoyl-[acyl-carrier protein] <=> trans-Tetradec-2-enoyl-[acp] + H2O (R04568, EC 4.2.1.59). Catalysed by 3-hydroxyacyl-[acyl-carrier protein] dehydratase / trans-2-decenoyl-[acyl-carrier protein] isomerase: Csal_0457; 3-hydroxyacyl-[acyl-carrier-protein] dehydratase: Csal_0574.
24) trans-Tetradec-2-enoyl-[acp] <=> Tetradecanoyl-[acp]. Tetradecanoyl-[acp] + NAD+ <=> trans-Tetradec-2-enoyl-[acp] + NADH + H+ (R04966, EC 1.3.1.9). Catalysed by enoyl-[acyl-carrier protein] reductase / trans-2-enoyl-CoA reductase (NAD+): Csal_2823.
25) Tetradecanoyl-[acp] + Malonyl-[acyl-carrier protein] <=> 3-Oxohexadecanoyl-[acp]. Tetradecanoyl-[acp] + Malonyl-[acyl-carrier protein] <=> 3-Oxohexadecanoyl-[acp] + CO2 + Acyl-carrier protein (R04968, EC 2.3.1.179, 2.3.1.41). Catalysed by 3-oxoacyl-[acyl-carrier-protein] synthase I: Csal_0456, Csal_2758; 3-oxoacyl-[acyl-carrier-protein] synthase II: Csal_1603, Csal_2911.
26) 3-Oxohexadecanoyl-[acp] <=> (3R)-3-Hydroxypalmitoyl-[acyl-carrier protein]. (3R)-3-Hydroxypalmitoyl-[acyl-carrier protein] + NADP+ <=> 3-Oxohexadecanoyl-[acp] + NADPH + H+ (R04543, EC 1.1.1.100). Catalysed by 3-oxoacyl-[acyl-carrier protein] reductase: Csal_0785, Csal_1601, Csal_1758, Csal_2157, Csal_2760.
27) (3R)-3-Hydroxypalmitoyl-[acyl-carrier protein] <=> trans-Hexadec-2-enoyl-[acp]. (3R)-3-Hydroxypalmitoyl-[acyl-carrier protein] <=> trans-Hexadec-2-enoyl-[acp] + H2O (R04544, EC 4.2.1.59). Catalysed by 3-hydroxyacyl-[acyl-carrier protein] dehydratase / trans-2-decenoyl-[acyl-carrier protein] isomerase: Csal_0457; 3-hydroxyacyl-[acyl-carrier-protein] dehydratase: Csal_0574.
28) trans-Hexadec-2-enoyl-[acp] <=> Hexadecanoyl-[acp]. Hexadecanoyl-[acp] + NAD+ <=> trans-Hexadec-2-enoyl-[acp] + NADH + H+ (R04969, EC 1.3.1.9). Catalysed by enoyl-[acyl-carrier protein] reductase / trans-2-enoyl-CoA reductase (NAD+): Csal_2823.

[Reaction sequence 2 (genes listed for only part of it)]
1) Palmitoyl-CoA <=> trans-Hexadec-2-enoyl-CoA. Palmitoyl-CoA + FAD <=> trans-Hexadec-2-enoyl-CoA + FADH2 (R01279, EC 1.3.99.-). Catalysed by acyl-CoA dehydrogenase: Csal_1510.
2) trans-Hexadec-2-enoyl-CoA <=> (S)-3-Hydroxyhexadecanoyl-CoA. (S)-3-Hydroxyhexadecanoyl-CoA <=> trans-Hexadec-2-enoyl-CoA + H2O (R04738, EC 4.2.1.17). Catalysed by 3-hydroxyacyl-CoA dehydrogenase / enoyl-CoA hydratase / 3-hydroxybutyryl-CoA epimerase / enoyl-CoA isomerase: Csal_2393.
3) (S)-3-Hydroxyhexadecanoyl-CoA <=> 3-Oxopalmitoyl-CoA. (S)-3-Hydroxyhexadecanoyl-CoA + NAD+ <=> 3-Oxopalmitoyl-CoA + NADH + H+ (R04737, EC 1.1.1.35). Catalysed by 3-hydroxyacyl-CoA dehydrogenase / enoyl-CoA hydratase / 3-hydroxybutyryl-CoA epimerase / enoyl-CoA isomerase: Csal_2393.
4) 3-Oxopalmitoyl-CoA <=> Tetradecanoyl-CoA + Acetyl-CoA. Tetradecanoyl-CoA + Acetyl-CoA <=> CoA + 3-Oxopalmitoyl-CoA (R03991, EC 2.3.1.16). Catalysed by acetyl-CoA acyltransferase: Csal_2392.
5) Tetradecanoyl-CoA <=> trans-Tetradec-2-enoyl-CoA. Tetradecanoyl-CoA + FAD <=> trans-Tetradec-2-enoyl-CoA + FADH2 (R03990, EC 1.3.99.-). Catalysed by acyl-CoA dehydrogenase: Csal_1510.
6) trans-Tetradec-2-enoyl-CoA <=> (S)-3-Hydroxytetradecanoyl-CoA. (S)-3-Hydroxytetradecanoyl-CoA <=> trans-Tetradec-2-enoyl-CoA + H2O (R04740, EC 4.2.1.17). Catalysed by 3-hydroxyacyl-CoA dehydrogenase / enoyl-CoA hydratase / 3-hydroxybutyryl-CoA epimerase / enoyl-CoA isomerase: Csal_2393.
7) (S)-3-Hydroxytetradecanoyl-CoA <=> 3-Oxotetradecanoyl-CoA. (S)-3-Hydroxytetradecanoyl-CoA + NAD+ <=> 3-Oxotetradecanoyl-CoA + NADH (R04739, EC 1.1.1.35). Catalysed by 3-hydroxyacyl-CoA dehydrogenase / enoyl-CoA hydratase / 3-hydroxybutyryl-CoA epimerase / enoyl-CoA isomerase: Csal_2393.
8) 3-Oxotetradecanoyl-CoA <=> Lauroyl-CoA + Acetyl-CoA. Lauroyl-CoA + Acetyl-CoA <=> CoA + 3-Oxotetradecanoyl-CoA (R03858, EC 2.3.1.16). Catalysed by acetyl-CoA acyltransferase: Csal_2392.
9) Lauroyl-CoA <=> 2-trans-Dodecenoyl-CoA. Lauroyl-CoA + FAD <=> 2-trans-Dodecenoyl-CoA + FADH2 (R03857, EC 1.3.99.-). Catalysed by acyl-CoA dehydrogenase: Csal_1510.
10) 2-trans-Dodecenoyl-CoA <=> (S)-3-Hydroxydodecanoyl-CoA. (S)-3-Hydroxydodecanoyl-CoA <=> 2-trans-Dodecenoyl-CoA + H2O (R04170, EC 4.2.1.17). Catalysed by 3-hydroxyacyl-CoA dehydrogenase / enoyl-CoA hydratase / 3-hydroxybutyryl-CoA epimerase / enoyl-CoA isomerase: Csal_2393.
11) (S)-3-Hydroxydodecanoyl-CoA <=> 3-Oxododecanoyl-CoA. (S)-3-Hydroxydodecanoyl-CoA + NAD+ <=> 3-Oxododecanoyl-CoA + NADH + H+ (R04741, EC 1.1.1.35). Catalysed by 3-hydroxyacyl-CoA dehydrogenase / enoyl-CoA hydratase / 3-hydroxybutyryl-CoA epimerase / enoyl-CoA isomerase: Csal_2393.
12) 3-Oxododecanoyl-CoA <=> Decanoyl-CoA + Acetyl-CoA. Decanoyl-CoA + Acetyl-CoA <=> CoA + 3-Oxododecanoyl-CoA (R04742, EC 2.3.1.16). Catalysed by acetyl-CoA acyltransferase: Csal_2392.
13) Decanoyl-CoA <=> trans-Dec-2-enoyl-CoA. Decanoyl-CoA + FAD <=> trans-Dec-2-enoyl-CoA + FADH2 (R04754, EC 1.3.99.-). Catalysed by acyl-CoA dehydrogenase: Csal_1510.
14) trans-Dec-2-enoyl-CoA <=> (S)-Hydroxydecanoyl-CoA. (S)-Hydroxydecanoyl-CoA <=> trans-Dec-2-enoyl-CoA + H2O (R04744, EC 4.2.1.17). Catalysed by 3-hydroxyacyl-CoA dehydrogenase / enoyl-CoA hydratase / 3-hydroxybutyryl-CoA epimerase / enoyl-CoA isomerase: Csal_2393.
15) (S)-Hydroxydecanoyl-CoA <=> 3-Oxodecanoyl-CoA. Reaction R04743. No gene is listed for this step.
16) 3-Oxodecanoyl-CoA <=> Octanoyl-CoA + Acetyl-CoA. Octanoyl-CoA + Acetyl-CoA <=> CoA + 3-Oxodecanoyl-CoA (R03778, EC 2.3.1.16). Catalysed by acetyl-CoA acyltransferase: Csal_2392.
17) Octanoyl-CoA <=> trans-Oct-2-enoyl-CoA. Octanoyl-CoA + FAD <=> trans-Oct-2-enoyl-CoA + FADH2 (R03777, EC 1.3.99.-). Catalysed by acyl-CoA dehydrogenase: Csal_1510.
18) trans-Oct-2-enoyl-CoA <=> (S)-3-Hydroxyoctanoyl-CoA. (S)-3-Hydroxyoctanoyl-CoA <=> trans-Oct-2-enoyl-CoA + H2O (R04746, EC 4.2.1.17). Catalysed by 3-hydroxyacyl-CoA dehydrogenase / enoyl-CoA hydratase / 3-hydroxybutyryl-CoA epimerase / enoyl-CoA isomerase: Csal_2393.
19) (S)-3-Hydroxyoctanoyl-CoA <=> 3-Oxooctanoyl-CoA. (S)-3-Hydroxyoctanoyl-CoA + NAD+ <=> 3-Oxooctanoyl-CoA + NADH + H+ (R04745, EC 1.1.1.35). Catalysed by 3-hydroxyacyl-CoA dehydrogenase / enoyl-CoA hydratase / 3-hydroxybutyryl-CoA epimerase / enoyl-CoA isomerase: Csal_2393.
20) 3-Oxooctanoyl-CoA <=> Hexanoyl-CoA + Acetyl-CoA. Hexanoyl-CoA + Acetyl-CoA <=> CoA + 3-Oxooctanoyl-CoA (R04747, EC 2.3.1.16). Catalysed by acetyl-CoA acyltransferase: Csal_2392.
21) Hexanoyl-CoA <=> trans-Hex-2-enoyl-CoA. Hexanoyl-CoA + FAD <=> trans-Hex-2-enoyl-CoA + FADH2 (R04751, EC 1.3.99.-). Catalysed by acyl-CoA dehydrogenase: Csal_1510.
22) trans-Hex-2-enoyl-CoA <=> (S)-Hydroxyhexanoyl-CoA. (S)-Hydroxyhexanoyl-CoA <=> trans-Hex-2-enoyl-CoA + H2O (R04749, EC 4.2.1.17). Catalysed by 3-hydroxyacyl-CoA dehydrogenase / enoyl-CoA hydratase / 3-hydroxybutyryl-CoA epimerase / enoyl-CoA isomerase: Csal_2393.
23) (S)-Hydroxyhexanoyl-CoA <=> 3-Oxohexanoyl-CoA. (S)-Hydroxyhexanoyl-CoA + NAD+ <=> 3-Oxohexanoyl-CoA + NADH + H+ (R04748, EC 1.1.1.35). Catalysed by 3-hydroxyacyl-CoA dehydrogenase / enoyl-CoA hydratase / 3-hydroxybutyryl-CoA epimerase / enoyl-CoA isomerase: Csal_2393.
24) 3-Oxohexanoyl-CoA <=> Butanoyl-CoA + Acetyl-CoA. Acetyl-CoA + Butanoyl-CoA <=> CoA + 3-Oxohexanoyl-CoA (R01177, EC 2.3.1.16, 2.3.1.9). Catalysed by acetyl-CoA C-acetyltransferase: Csal_3068; acetyl-CoA acyltransferase: Csal_2392.
25) Butanoyl-CoA <=> Crotonoyl-CoA. Butanoyl-CoA + FAD <=> FADH2 + Crotonoyl-CoA (R01175, EC 1.3.99.-). Catalysed by acyl-CoA dehydrogenase: Csal_1510.
26) Crotonoyl-CoA <=> (S)-3-Hydroxybutanoyl-CoA. (S)-3-Hydroxybutanoyl-CoA <=> Crotonoyl-CoA + H2O (R03026, EC 4.2.1.17). Catalysed by 3-hydroxyacyl-CoA dehydrogenase / enoyl-CoA hydratase / 3-hydroxybutyryl-CoA epimerase / enoyl-CoA isomerase: Csal_2393.
27) (S)-3-Hydroxybutanoyl-CoA <=> Acetoacetyl-CoA. (S)-3-Hydroxybutanoyl-CoA + NAD+ <=> Acetoacetyl-CoA + NADH + H+ (R01975, EC 1.1.1.35). Catalysed by 3-hydroxyacyl-CoA dehydrogenase / enoyl-CoA hydratase / 3-hydroxybutyryl-CoA epimerase / enoyl-CoA isomerase: Csal_2393.
28) Acetoacetyl-CoA <=> Acetyl-CoA. 2 Acetyl-CoA <=> CoA + Acetoacetyl-CoA (R00238, EC 2.3.1.16, 2.3.1.9). Catalysed by acetyl-CoA C-acetyltransferase: Csal_3068; acetyl-CoA acyltransferase: Csal_2392.

[Reaction sequence 3]
1) Acetyl-CoA + Oxaloacetate <=> Citrate. Citrate + CoA <=> Acetyl-CoA + H2O + Oxaloacetate (R00351, EC 2.3.3.1, 2.3.3.5). Catalysed by citrate synthase: Csal_1212; 2-methylcitrate synthase: Csal_2420.
2) Citrate <=> Isocitrate. Citrate <=> cis-Aconitate + H2O (R01325, EC 4.2.1.3). Catalysed by aconitate hydratase 2 / 2-methylisocitrate dehydratase: Csal_2058; aconitate hydratase A / 2-methylisocitrate dehydratase: Csal_2962. Then: Isocitrate <=> cis-Aconitate + H2O (R01900, EC 4.2.1.3). Catalysed by aconitate hydratase 2 / 2-methylisocitrate dehydratase: Csal_2058; aconitate hydratase A / 2-methylisocitrate dehydratase: Csal_2962. Alternatively: Citrate <=> Isocitrate (R01324, EC 4.2.1.3). Catalysed by aconitate hydratase 2 / 2-methylisocitrate dehydratase: Csal_2058; aconitate hydratase A / 2-methylisocitrate dehydratase: Csal_2962.
3) Isocitrate <=> 2-Oxoglutarate. Isocitrate + NADP+ <=> Oxalosuccinate + NADPH + H+ (R01899, EC 1.1.1.42). Catalysed by isocitrate dehydrogenase: Csal_0525. Then: Oxalosuccinate <=> 2-Oxoglutarate + CO2 (R00268, EC 1.1.1.42). Catalysed by isocitrate dehydrogenase: Csal_0525. Alternatively: Isocitrate + NADP+ <=> 2-Oxoglutarate + CO2 + NADPH + H+ (R00267, EC 1.1.1.42). Catalysed by isocitrate dehydrogenase: Csal_0525. Alternatively: Isocitrate + NAD+ <=> 2-Oxoglutarate + CO2 + NADH + H+ (R00709, EC 1.1.1.41). Catalysed by isocitrate dehydrogenase (NAD+): Csal_1434.
4) 2-Oxoglutarate + Enzyme N6-(lipoyl)lysine => [Dihydrolipoyllysine-residue succinyltransferase] S-succinyldihydrolipoyllysine. 2-Oxoglutarate + Thiamin diphosphate <=> 3-Carboxy-1-hydroxypropyl-ThPP + CO2 (R00621, EC 1.2.4.2). Catalysed by 2-oxoglutarate dehydrogenase E1 component: Csal_1217. Then: 3-Carboxy-1-hydroxypropyl-ThPP + Enzyme N6-(lipoyl)lysine <=> [Dihydrolipoyllysine-residue succinyltransferase] S-succinyldihydrolipoyllysine + Thiamin diphosphate (R03316, EC 1.2.4.2). Catalysed by 2-oxoglutarate dehydrogenase E1 component: Csal_1217. Alternatively: 2-Oxoglutarate + Enzyme N6-(lipoyl)lysine <=> [Dihydrolipoyllysine-residue succinyltransferase] S-succinyldihydrolipoyllysine + CO2 (R01700, EC 1.2.4.2). Catalysed by 2-oxoglutarate dehydrogenase E1 component: Csal_1217.
5) [Dihydrolipoyllysine-residue succinyltransferase] S-succinyldihydrolipoyllysine => Succinyl-CoA + Enzyme N6-(dihydrolipoyl)lysine. Succinyl-CoA + Enzyme N6-(dihydrolipoyl)lysine <=> CoA + [Dihydrolipoyllysine-residue succinyltransferase] S-succinyldihydrolipoyllysine (R02570, EC 2.3.1.61). Catalysed by 2-oxoglutarate dehydrogenase E2 component (dihydrolipoamide succinyltransferase): Csal_1218.
6) Enzyme N6-(dihydrolipoyl)lysine <=> Enzyme N6-(lipoyl)lysine. Enzyme N6-(dihydrolipoyl)lysine + NAD+ <=> Enzyme N6-(lipoyl)lysine + NADH + H+ (R07618, EC 1.8.1.4). Catalysed by dihydrolipoyl dehydrogenase: Csal_1219, Csal_1254.
7) Succinyl-CoA <=> Succinate. ATP + Succinate + CoA <=> ADP + Orthophosphate + Succinyl-CoA (R00405, EC 6.2.1.5). Catalysed by succinyl-CoA synthetase alpha subunit: Csal_1221; succinyl-CoA synthetase beta subunit: Csal_1220.
8) Succinate <=> Fumarate. Quinone + Succinate <=> Hydroquinone + Fumarate (R02164, EC 1.3.5.1). Catalysed by succinate dehydrogenase flavoprotein subunit: Csal_1215; succinate dehydrogenase iron-sulfur subunit: Csal_1216; succinate dehydrogenase cytochrome b subunit: Csal_1213; succinate dehydrogenase membrane anchor subunit: Csal_1214.
9) Fumarate <=> (S)-Malate. (S)-Malate <=> Fumarate + H2O (R01082, EC 4.2.1.2). Catalysed by fumarate hydratase, class I: Csal_1834; fumarate hydratase, class II: Csal_2108.
10) (S)-Malate <=> Oxaloacetate. (S)-Malate + Quinone <=> Oxaloacetate + Hydroquinone (R00361, EC 1.1.5.4). Catalysed by malate dehydrogenase (quinone): Csal_2579.

[Reaction sequence 4 (genes listed for only part of it)]
1) GTP <=> Formamidopyrimidine nucleoside triphosphate. GTP + H2O <=> Formamidopyrimidine nucleoside triphosphate (R00428, EC 3.5.4.16). Catalysed by GTP cyclohydrolase IA: Csal_2294; GTP cyclohydrolase IB: Csal_0191.
2) Formamidopyrimidine nucleoside triphosphate <=> 2,5-Diaminopyrimidine nucleoside triphosphate. Formamidopyrimidine nucleoside triphosphate + H2O <=> 2,5-Diaminopyrimidine nucleoside triphosphate + Formate (R05046, EC 3.5.4.16). Catalysed by GTP cyclohydrolase IA: Csal_2294; GTP cyclohydrolase IB: Csal_0191.
3) 2,5-Diaminopyrimidine nucleoside triphosphate <=> 2,5-Diamino-6-(5'-triphosphoryl-3',4'-trihydroxy-2'-oxopentyl)-amino-4-oxopyrimidine (R05048, EC 3.5.4.16). Catalysed by GTP cyclohydrolase IA: Csal_2294; GTP cyclohydrolase IB: Csal_0191.
4) 2,5-Diamino-6-(5'-triphosphoryl-3',4'-trihydroxy-2'-oxopentyl)-amino-4-oxopyrimidine <=> 7,8-Dihydroneopterin 3'-triphosphate. 7,8-Dihydroneopterin 3'-triphosphate + H2O <=> 2,5-Diamino-6-(5'-triphosphoryl-3',4'-trihydroxy-2'-oxopentyl)-amino-4-oxopyrimidine (R04639, EC 3.5.4.16). Catalysed by GTP cyclohydrolase IA: Csal_2294; GTP cyclohydrolase IB: Csal_0191.
5) 7,8-Dihydroneopterin 3'-triphosphate <=> Dihydroneopterin phosphate. Reaction R04638. No gene is listed for this step.
6) Dihydroneopterin phosphate <=> 7,8-Dihydroneopterin. Reaction R04621. No gene is listed for this step.
  Alternative to steps 5-6: 7,8-Dihydroneopterin 3'-triphosphate <=> 7,8-Dihydroneopterin. 7,8-Dihydroneopterin 3'-triphosphate + 3 H2O <=> 7,8-Dihydroneopterin + 3 Orthophosphate (R04620, EC 3.1.3.1). Catalysed by alkaline phosphatase D: Csal_2721.
7) 7,8-Dihydroneopterin <=> 6-(Hydroxymethyl)-7,8-dihydropterin. 7,8-Dihydroneopterin <=> Glycolaldehyde + 6-(Hydroxymethyl)-7,8-dihydropterin (R03504, EC 4.1.2.25). Catalysed by 7,8-dihydroneopterin aldolase/epimerase/oxygenase: Csal_0971.
8) 6-(Hydroxymethyl)-7,8-dihydropterin <=> 6-Hydroxymethyl-7,8-dihydropterin diphosphate. ATP + 6-(Hydroxymethyl)-7,8-dihydropterin <=> AMP + 6-Hydroxymethyl-7,8-dihydropterin diphosphate (R03503, EC 2.7.6.3). Catalysed by 2-amino-4-hydroxy-6-hydroxymethyldihydropteridine diphosphokinase: Csal_0970, Csal_3064.
9) From the product of step 7: 6-(Hydroxymethyl)-7,8-dihydropterin <=> Dihydropteroate. 6-(Hydroxymethyl)-7,8-dihydropterin + 4-Aminobenzoate <=> Dihydropteroate + H2O (R03066, EC 2.5.1.15). Catalysed by dihydropteroate synthase: Csal_3080.
10) From the product of step 8: 6-Hydroxymethyl-7,8-dihydropterin diphosphate <=> Dihydropteroate. 6-Hydroxymethyl-7,8-dihydropterin diphosphate + 4-Aminobenzoate <=> Diphosphate + Dihydropteroate (R03067, EC 2.5.1.15). Catalysed by dihydropteroate synthase: Csal_3080.
11) Dihydropteroate <=> Dihydrofolate. ATP + Dihydropteroate + L-Glutamate <=> ADP + Orthophosphate + Dihydrofolate (R02237, EC 6.3.2.12, 6.3.2.17). Catalysed by dihydrofolate synthase / folylpolyglutamate synthase: Csal_1264.
12) Dihydrofolate <=> Tetrahydrofolate. Tetrahydrofolate + NAD+ <=> Dihydrofolate + NADH + H+ (R00936, EC 1.5.1.3). Catalysed by dihydrofolate reductase: Csal_2571; dihydromonapterin reductase / dihydrofolate reductase: Csal_0587. Alternatively: Tetrahydrofolate + NADP+ <=> Dihydrofolate + NADPH + H+ (R00939, EC 1.5.1.3). Catalysed by dihydrofolate reductase: Csal_2571; dihydromonapterin reductase / dihydrofolate reductase: Csal_0587.

[Reaction sequence 5]
1) beta-D-Glucose 6-phosphate <=> D-Glucono-1,5-lactone 6-phosphate. beta-D-Glucose 6-phosphate + NADP+ <=> D-Glucono-1,5-lactone 6-phosphate + NADPH + H+ (R02736, EC 1.1.1.363, 1.1.1.49). Catalysed by glucose-6-phosphate 1-dehydrogenase: Csal_2741. Alternatively: beta-D-Glucose 6-phosphate + NAD+ <=> D-Glucono-1,5-lactone 6-phosphate + NADH + H+ (R10907, EC 1.1.1.363). Catalysed by glucose-6-phosphate 1-dehydrogenase: Csal_2741.
2) D-Glucono-1,5-lactone 6-phosphate <=> 6-Phospho-D-gluconate. D-Glucono-1,5-lactone 6-phosphate + H2O <=> 6-Phospho-D-gluconate (R02035, EC 3.1.1.31). Catalysed by 6-phosphogluconolactonase: Csal_2740.
3) 6-Phospho-D-gluconate <=> D-Ribulose 5-phosphate. 6-Phospho-D-gluconate + NADP+ <=> D-Ribulose 5-phosphate + CO2 + NADPH + H+ (R01528, EC 1.1.1.44). Catalysed by 6-phosphogluconate dehydrogenase: Csal_0666. Alternatively: 6-Phospho-D-gluconate + NAD+ <=> D-Ribulose 5-phosphate + CO2 + NADH + H+ (R10221, EC 1.1.1.343). Catalysed by 6-phosphogluconate dehydrogenase: Csal_0666.
4) D-Ribulose 5-phosphate <=> D-Xylulose 5-phosphate (R01529, EC 5.1.3.1). Catalysed by ribulose-phosphate 3-epimerase: Csal_2328.
5) From the product of step 3: D-Ribulose 5-phosphate <=> D-Ribose 5-phosphate. D-Ribose 5-phosphate <=> D-Ribulose 5-phosphate (R01056, EC 5.3.1.6). Catalysed by ribose 5-phosphate isomerase A: Csal_0019; ribose 5-phosphate isomerase B: Csal_0357, Csal_0757.
6) D-Ribose 5-phosphate + D-Xylulose 5-phosphate <=> Sedoheptulose 7-phosphate + D-Glyceraldehyde 3-phosphate. Sedoheptulose 7-phosphate + D-Glyceraldehyde 3-phosphate <=> D-Ribose 5-phosphate + D-Xylulose 5-phosphate (R01641, EC 2.2.1.1). Catalysed by transketolase: Csal_0353, Csal_0384.
7) Sedoheptulose 7-phosphate + D-Glyceraldehyde 3-phosphate <=> D-Erythrose 4-phosphate + D-Fructose 6-phosphate (R08575, EC 2.2.1.2). Catalysed by transaldolase: Csal_0354, Csal_0645.
8) D-Erythrose 4-phosphate + D-Xylulose 5-phosphate <=> D-Fructose 6-phosphate + D-Glyceraldehyde 3-phosphate. D-Fructose 6-phosphate + D-Glyceraldehyde 3-phosphate <=> D-Erythrose 4-phosphate + D-Xylulose 5-phosphate (R01067, EC 2.2.1.1). Catalysed by transketolase: Csal_0353, Csal_0384.
9) D-Fructose 6-phosphate <=> alpha-D-Glucose 6-phosphate. alpha-D-Glucose 6-phosphate <=> D-Fructose 6-phosphate (R13199, EC 5.3.1.9). Catalysed by glucose-6-phosphate isomerase: Csal_0932, Csal_2546.
10) alpha-D-Glucose 6-phosphate <=> beta-D-Glucose 6-phosphate (R02739, EC 5.1.3.15, 5.3.1.9). Catalysed by glucose-6-phosphate 1-epimerase: Csal_0934; glucose-6-phosphate isomerase: Csal_0932, Csal_2546.

[Reaction sequence 6]
1) Pyruvate <=> (S)-2-Acetolactate. (S)-2-Acetolactate + CO2 <=> 2 Pyruvate (R00226, EC 2.2.1.6). Catalysed by acetolactate synthase I/II/III large subunit: Csal_0143, Csal_0501, Csal_0538, Csal_2840; acetolactate synthase I/III small subunit: Csal_0502.
2) (S)-2-Acetolactate <=> 3-Hydroxy-3-methyl-2-oxobutanoic acid (R05071, EC 1.1.1.86). Catalysed by ketol-acid reductoisomerase: Csal_0504.
3) 3-Hydroxy-3-methyl-2-oxobutanoic acid => (R)-2,3-Dihydroxy-3-methylbutanoate. (R)-2,3-Dihydroxy-3-methylbutanoate + NADP+ <=> 3-Hydroxy-3-methyl-2-oxobutanoic acid + NADPH + H+ (R04440, EC 1.1.1.86). Catalysed by ketol-acid reductoisomerase: Csal_0504.
  Alternative to steps 2-3: (S)-2-Acetolactate => (R)-2,3-Dihydroxy-3-methylbutanoate. (R)-2,3-Dihydroxy-3-methylbutanoate + NADP+ <=> (S)-2-Acetolactate + NADPH + H+ (R04439, EC 1.1.1.86). Catalysed by ketol-acid reductoisomerase: Csal_0504.
4) (R)-2,3-Dihydroxy-3-methylbutanoate <=> 3-Methyl-2-oxobutanoic acid. (R)-2,3-Dihydroxy-3-methylbutanoate <=> 3-Methyl-2-oxobutanoic acid + H2O (R04441, EC 4.2.1.9). Catalysed by dihydroxy-acid dehydratase: Csal_2664.
5) 3-Methyl-2-oxobutanoic acid <=> L-Valine. L-Valine + 2-Oxoglutarate <=> 3-Methyl-2-oxobutanoic acid + L-Glutamate (R01214, EC 2.6.1.42). Catalysed by branched-chain amino acid aminotransferase: Csal_2919.
6) New starting compound: 2-Oxobutanoate <=> (S)-2-Aceto-2-hydroxybutanoate. Pyruvate + 2-Oxobutanoate <=> (S)-2-Aceto-2-hydroxybutanoate + CO2 (R08648, EC 2.2.1.6). Catalysed by acetolactate synthase I/II/III large subunit: Csal_0143, Csal_0501, Csal_0538, Csal_2840; acetolactate synthase I/III small subunit: Csal_0502.
7) (S)-2-Aceto-2-hydroxybutanoate <=> (R)-3-Hydroxy-3-methyl-2-oxopentanoate (R05069, EC 1.1.1.86). Catalysed by ketol-acid reductoisomerase: Csal_0504.
8) (R)-3-Hydroxy-3-methyl-2-oxopentanoate => (R)-2,3-Dihydroxy-3-methylpentanoate. (R)-2,3-Dihydroxy-3-methylpentanoate + NADP+ <=> (R)-3-Hydroxy-3-methyl-2-oxopentanoate + NADPH + H+ (R05068, EC 1.1.1.86). Catalysed by ketol-acid reductoisomerase: Csal_0504.
9) (R)-2,3-Dihydroxy-3-methylpentanoate <=> (S)-3-Methyl-2-oxopentanoic acid. (R)-2,3-Dihydroxy-3-methylpentanoate <=> (S)-3-Methyl-2-oxopentanoic acid + H2O (R05070, EC 4.2.1.9). Catalysed by dihydroxy-acid dehydratase: Csal_2664.
10) (S)-3-Methyl-2-oxopentanoic acid <=> L-Isoleucine. L-Isoleucine + 2-Oxoglutarate <=> (S)-3-Methyl-2-oxopentanoic acid + L-Glutamate (R02199, EC 2.6.1.42). Catalysed by branched-chain amino acid aminotransferase: Csal_2919.

[Reaction sequence 7]
1) 5-Phospho-alpha-D-ribose 1-diphosphate + L-Glutamine <=> 5-Phosphoribosylamine. 5-Phosphoribosylamine + Diphosphate + L-Glutamate <=> L-Glutamine + 5-Phospho-alpha-D-ribose 1-diphosphate + H2O (R01072, EC 2.4.2.14). Catalysed by amidophosphoribosyltransferase: Csal_1267.
2) 5-Phosphoribosylamine <=> 5'-Phosphoribosylglycinamide. ATP + 5-Phosphoribosylamine + Glycine <=> ADP + Orthophosphate + 5'-Phosphoribosylglycinamide (R04144, EC 6.3.4.13). Catalysed by phosphoribosylamine---glycine ligase: Csal_0909.
3) 5'-Phosphoribosylglycinamide <=> 5'-Phosphoribosyl-N-formylglycinamide. 10-Formyltetrahydrofolate + 5'-Phosphoribosylglycinamide <=> Tetrahydrofolate + 5'-Phosphoribosyl-N-formylglycinamide (R04325, EC 2.1.2.2). Catalysed by phosphoribosylglycinamide formyltransferase 1: Csal_2113.
4) 5'-Phosphoribosyl-N-formylglycinamide <=> 2-(Formamido)-N1-(5'-phosphoribosyl)acetamidine. ATP + 5'-Phosphoribosyl-N-formylglycinamide + L-Glutamine + H2O <=> ADP + Orthophosphate + 2-(Formamido)-N1-(5'-phosphoribosyl)acetamidine + L-Glutamate (R04463, EC 6.3.5.3). Catalysed by phosphoribosylformylglycinamidine synthase: Csal_0841.

This pathway is Metabolic pathways - Chromohalobacter israelensis.
KEGG pathway csa01100
Class: Pathway map
